beta-Lactam resistance - Polaromonas sp. Pch-P
KEGG pathway poo01501
Organism: Polaromonas sp. Pch-P (Prokaryotes > Bacteria > Betaproteobacteria > Polaromonas)
Genes are placed on KEGG's reference pathway by orthology. The organism may not use every step.
Class: Human Diseases > Drug resistance: antimicrobial

Interactions and regulation (reference wiring, genes placed by orthology):
- UDPMurNAc(oyl-L-Ala-D-gamma-Glu-L-Lys-D-Ala-D-Ala) inhibits F7R28_10560 [ampR].
- bla inhibits beta-Lactam antibiotics.
- beta-Lactam antibiotics inhibits F7R28_15435 [mrcA]/F7R28_20400 [mrcA], mrdA, F7R28_06500 [ftsI] and the complex of F7R28_01550 [acrB] group (F7R28_01550 [acrB], F7R28_08735 [acrB], F7R28_10720 [acrB], F7R28_14945 [acrB]) + F7R28_01545 [acrA] group (F7R28_01545 [acrA], F7R28_08740 [acrA], F7R28_10715 [acrA], F7R28_14950 [acrA]) + F7R28_08720 [tolC]/F7R28_10725 [oprM]/F7R28_15305 [oprM].
- beta-Lactam antibiotics indirectly activates F7R28_03695 [ampG].
- F7R28_03695 [ampG] indirectly activates nagZ.
- nagZ indirectly inhibits F7R28_10560 [ampR].

Genes:
- F7R28_03695: AmpG family muropeptide MFS transporter [K08218]
- nagZ (F7R28_18360): beta-N-acetylhexosaminidase [K01207; EC 3.2.1.52]
- F7R28_10560: LysR family transcriptional regulator [K17850]
- bla (F7R28_10555): class A beta-lactamase [K17836; EC 3.5.2.6]
- F7R28_01545: efflux RND transporter periplasmic adaptor subunit [K03585]
- F7R28_08740: efflux RND transporter periplasmic adaptor subunit [K03585]
- F7R28_10715: efflux RND transporter periplasmic adaptor subunit [K03585]
- F7R28_14950: efflux RND transporter periplasmic adaptor subunit [K03585]
- F7R28_01550: MMPL family transporter [K18138]
- F7R28_08735: AcrB/AcrD/AcrF family protein [K18138]
- F7R28_10720: efflux RND transporter permease subunit [K18138]
- F7R28_14945: MMPL family transporter [K18138]
- F7R28_10725: efflux transporter outer membrane subunit [K18139]
- F7R28_15305: efflux transporter outer membrane subunit [K18139]
- F7R28_08720: TolC family outer membrane protein [K12340]
- F7R28_15435: penicillin-binding protein [K05366; EC 2.4.99.28, 3.4.16.4]
- F7R28_20400: PBP1A family penicillin-binding protein [K05366; EC 2.4.99.28, 3.4.16.4]
- mrdA (F7R28_03770): penicillin-binding protein 2 [K05515; EC 3.4.16.4]
- F7R28_06500: penicillin-binding protein 2 [K03587; EC 3.4.16.4]
